One subsystem of 257309.4 (emmamglass/PATHGENN), a genome-scale metabolic model of Corynebacterium diphtheriae NCTC 13129: 20 reactions and 26 genes.
The model file names no subsystems; reactions are grouped by the subsystem or pathway that their identifiers have in BiGG, VMH, KEGG or MetaCyc, so a group may be only a fragment of its pathway.
Identifiers like cdi:DIP1037 are KEGG genes, often of other species, which seem to stand in for this genome's matching genes.

reaction | equation | compartment | EC | gene rule | PMID
ATP:L-homoserine O-phosphotransferase | L-Homoserine + ATP → O-Phospho-L-homoserine + ADP + H+ | cytosol | 2.7.1.39 | cdi:DIP1037 | -
O-Phospho-L-homoserine phospho-lyase (adding water) | H2O + O-Phospho-L-homoserine → Phosphate + L-Threonine | cytosol | 4.2.3.1, 4.2.99.2 | cdi:DIP1666 | -
L-serine dehydratase | L-Threonine → NH3 + 2-Oxobutyrate | cytosol | 4.3.1.19 | cdp:CD241_1516 | -
Homoserine Dehydrogenase | NAD + L-Homoserine ⇌ L-Aspartate4-semialdehyde + NADH + H+ | cytosol | 1.1.1.3 | cdi:DIP1036 | -
Homoserine Dehydrogenase | NADP + L-Homoserine ⇌ NADPH + H+ + L-Aspartate4-semialdehyde | cytosol | 1.1.1.3 | cdi:DIP1036 | -
Aspartate-Semialdehyde Dehydrogenase | NADPH + H+ + 4-Phospho-L-aspartate ⇌ NADP + Phosphate + L-Aspartate4-semialdehyde | cytosol | 1.2.1.11 | kci:CKCE_0405 or cdi:DIP0279 | -
Aspartate Kinase | ATP + L-Aspartate ⇌ 4-Phospho-L-aspartate + ADP | cytosol | 2.7.2.4 | cdi:DIP0277 | -
L-O-Phosphoserine phosphohydrolase | phosphoserine + H2O → Phosphate + L-Serine | cytosol | 3.1.3.3 | cdh:CDB402_1729 | -
L-Serine Ammonia-Lyase | L-Serine → NH3 + Pyruvate | cytosol | 4.2.1.13, 4.3.1.17, 4.3.1.19 | cdi:DIP1359 or cdp:CD241_1516 or cdi:DIP0490 | -
Tryptophan Synthase | L-Serine + Indoleglycerol phosphate ⇌ H2O + L-Tryptophan + Glyceraldehyde3-phosphate | cytosol | 4.2.1.20 | cdi:DIP2351 or cdi:DIP2361 or cdi:DIP2360 | -
5,10-Methylenetetrahydrofolate:glycine hydroxymethyltransferase | L-Serine + Tetrahydrofolate ⇌ H2O + Glycine + 5-10-Methylenetetrahydrofolate | cytosol | 2.1.2.1 | cdi:DIP0932 | -
S-Aminomethyldihydrolipoylprotein:(6S)-Tetrahydrofolate Aminomethyltransferase (Ammonia-Forming) | S-Aminomethyldihydrolipoylprotein + Tetrahydrofolate ⇌ NH3 + 5-10-Methylenetetrahydrofolate + Dihydrolipolprotein | cytosol | 2.1.2.10 | age:AA314_08926 | -
dihydrolipoylprotein:NAD+ oxidoreductase | Dihydrolipolprotein + NAD ⇌ Lipoylprotein + NADH + H+ | cytosol | 1.8.1.4 | cdi:DIP0368 or tpe:Tpen_1824 or ehr:EHR_12850 or cthm:CFE_2278 | -
Creatine amidinohydrolase | Creatine + H2O → Urea + Sarcosine | cytosol | 3.5.3.3 | mamo:A6B35_32655 or cfn:CFAL_02435 | -
Betaine-Aldehyde Dehydrogenase | Betaine aldehyde + H2O + NAD ⇌ BET + NADH + 2 H+ | cytosol | 1.2.1.8 | cdi:DIP2200 | -
P-Cumic Alcohol:Nadp+ Oxidoreductase | H2O + NADP + Betaine aldehyde ⇌ NADPH + 2 H+ + BET | cytosol | 1.2.1.8 | cdi:DIP2200 | -
Phosphoglycerate Dehydrogenase | NAD + 3-Phosphoglycerate ⇌ 3-Phosphonooxypyruvate + NADH + H+ | cytosol | 1.1.1.95 | cdi:DIP1104 | -
3Php Transaminase | 2-Oxoglutarate + phosphoserine ⇌ L-Glutamate + 3-Phosphonooxypyruvate | cytosol | 2.6.1.52 | cdi:DIP0784 | -
R09800 | Ectoine + H2O ⇌ (2S)-2-acetamido-4-aminobutanoate | cytosol | 3.5.4.44 | dmi:Desmer_3359 | -
D-Glycerate Dehydrogenase | NAD + Glycerate ⇌ Hydroxypyruvate + NADH + H+ | cytosol | 1.1.1.26, 1.1.1.29, 1.1.1.81 | kro:BVG79_p1000110 | -

Genes: cdi:DIP1359, cdp:CD241_1516, cdi:DIP0490, cdi:DIP1037, cdi:DIP1036, cdi:DIP0368, tpe:Tpen_1824, ehr:EHR_12850, cthm:CFE_2278, cdi:DIP0277, kci:CKCE_0405, cdi:DIP0279, cdh:CDB402_1729, mamo:A6B35_32655, cfn:CFAL_02435, cdi:DIP2200, cdi:DIP1666, cdi:DIP1104, cdi:DIP2351, cdi:DIP2361, cdi:DIP2360, dmi:Desmer_3359, cdi:DIP0784, age:AA314_08926, kro:BVG79_p1000110, cdi:DIP0932

Subsystem: Glycine, serine and threonine metabolism